Path2Models BMID000000142748: Glycosaminoglycan degradation
Organism: Enterococcus hirae (strain ATCC 9790 / DSM 20160 / JCM 8729 / LMG 6399 / NBRC 3181 / NCIMB 6459 / NCDO 1258)
2 reactions and 1 gene.
The model assigns no subsystems; reactions are grouped by the KEGG pathway of their KEGG reaction, so a group may be only a fragment of its pathway. Arrows are two-way because the pipeline did not curate directions.

reaction | equation | compartment | EC | gene rule | PMID
R07809_c | H2O + MNXM9280 <=> N-acetyl-D-galactosamine + MNXM9325 | intracellular | 3.2.1.52 | EHR_10495 | -
R07810_c | H2O + MNXM7904 <=> N-acetyl-D-galactosamine + MNXM9325 | intracellular | 3.2.1.52 | EHR_10495 | -